AGORA 1.03 Bacteroides ovatus SD CC 2a: Glycerophospholipid metabolism
Organism: Bacteroides ovatus SD CC 2a
108 reactions and 30 genes.

reaction | equation | compartment | EC | gene rule | PMID
1-tetradecanoyl-sn-glycerol 3-phosphate O-acyltransferase (n-C12:0) | 1-acyl-sn-glycerol 3-phosphate(2-) + Dodecanoyl-ACP (n-C12:0ACP) -> acyl carrier protein + 1,2-didodecanoyl-sn-glycerol 3-phosphate | cytosol | 2.3.1.51 | 702444.3.peg.3581 and 702444.3.peg.3838 | -
2-methylbutanoyl-CoA[acyl-carrier-protein] transferase | 2-methylbutanoyl-CoA(4-) + acyl carrier protein <-> 2-methylbutanoyl-ACP,2-methylbutyryl-ACP + CoA | cytosol | - | 702444.3.peg.4040 | -
14-methyl-hexa-decanoyl-ACP[acyl-carrier-protein] transferase | 14-methyl-hexa-decanoyl-ACP + CoA <-> acyl carrier protein + fa12coa,Anteiso-C17:0 CoA Anteisoheptadecanoyl-CoA | cytosol | - | 702444.3.peg.4040 | -
12-methyl-tetra-decanoyl-ACP[acyl-carrier-protein] transferase | 12-methyl-tetra-decanoyl-ACP + CoA <-> acyl carrier protein + fa4coa,Anteiso-C15:0 CoA Anteisopentadecanoyl-CoA | cytosol | - | 702444.3.peg.4040 | -
2-methylpropionyl-CoA[acyl-carrier-protein] transferase | acyl carrier protein + isobutyryl-CoA(4-) <-> 2-methylpropionyl-ACP,isobutyryl-ACP + CoA | cytosol | - | 702444.3.peg.4040 | -
14-methyl-pentadecanoyl-ACP[acyl-carrier-protein] transferase | 14-methyl-pentadecanoyl-ACP + CoA <-> acyl carrier protein + fa6coa,Iso-C16:0 CoA Isohexadecanoyl-CoA | cytosol | - | 702444.3.peg.4040 | -
15-methyl-hexa-decanoyl-ACP[acyl-carrier-protein] transferase | 15-methyl-hexa-decanoyl-ACP + CoA <-> acyl carrier protein + fa11coa, Iso-C17:0 CoA Isoheptadecanoyl-CoA | cytosol | - | 702444.3.peg.4040 | -
13-methyl-tetra-decanoyl-ACP[acyl-carrier-protein] transferase | 13-methyl-tetra-decanoyl-ACP + CoA <-> acyl carrier protein + fa3coa,Iso-C15:0 CoA Isopentadecanoyl-CoA | cytosol | - | 702444.3.peg.4040 | -
12-methyl-tridecanoyl-ACP[acyl-carrier-protein] transferase | 12-methyl-tridecanoyl-ACP + CoA <-> acyl carrier protein + fa1coa,Iso-C14:0 CoA Isotetradecanoyl-CoA | cytosol | - | 702444.3.peg.4040 | -
3-methylbutanoyl-CoA[acyl-carrier-protein] transferase | acyl carrier protein + Isovaleryl-CoA <-> 3-methylbutanoyl-ACP,isovaleryl-ACP + CoA | cytosol | - | 702444.3.peg.4040 | -
hexadecanoyl-ACP[acyl-carrier-protein] transferase | CoA + Palmitoyl-ACP (n-C16:0ACP) <-> acyl carrier protein + Palmitoyl-CoA (n-C16:0CoA) | cytosol | - | 702444.3.peg.4040 | -
stearyl-ACP[acyl-carrier-protein] transferase | CoA + Octadecanoyl-ACP (n-C18:0ACP) <-> acyl carrier protein + Stearoyl-CoA (n-C18:0CoA) | cytosol | - | 702444.3.peg.4040 | -
tetradecanoyl-ACP[acyl-carrier-protein] transferase | CoA + Myristoyl-ACP (n-C14:0ACP) <-> acyl carrier protein + Tetradecanoyl-CoA (n-C14:0CoA) | cytosol | - | 702444.3.peg.4040 | -
myristoyl-1-acylglycerol-3-phosphate O-acyltransferase | 1-tetradecanoyl-sn-glycerol 3-phosphate + Tetradecanoyl-CoA (n-C14:0CoA) -> CoA + 1,2-ditetradecanoyl-sn-glycerol 3-phosphate | cytosol | - | 702444.3.peg.3581 and 702444.3.peg.3838 | -
CDP-diacylglycerol synthetase (n-C14:0) | CTP + H+ + 1,2-ditetradecanoyl-sn-glycerol 3-phosphate -> CDP-1,2-ditetradecanoylglycerol + Diphosphate | cytosol | 2.7.7.41 | 702444.3.peg.2766 or 702444.3.peg.3839 | -
Phosphatidylglycerol synthase (n-C14:0) | CDP-1,2-ditetradecanoylglycerol + Glycerol 3-phosphate -> CMP + H+ + Phosphatidylglycerophosphate (ditetradecanoyl, n-C14:0) | cytosol | - | 702444.3.peg.1231 or 702444.3.peg.1888 | -
phosphatidylglycerol phosphate phosphatase (n-C14:0) | H2O + Phosphatidylglycerophosphate (ditetradecanoyl, n-C14:0) -> Phosphatidylglycerol (ditetradecanoyl, n-C14:0) + phosphate | cytosol | - | 702444.3.peg.1890 | -
myristoyl-cardiolipin synthase | 2 Phosphatidylglycerol (ditetradecanoyl, n-C14:0) <-> cardiolipin (tetratetradecanoyl, n-C14:0) + Glycerol | cytosol | - | 702444.3.peg.1743 or 702444.3.peg.2251 | -
palmitoyl-cardiolipin synthase | 2 Phosphatidylglycerol (dihexadecanoyl, n-C16:0) <-> cardiolipin (tetrahexadecanoyl, n-C16:0) + Glycerol | cytosol | - | 702444.3.peg.1743 or 702444.3.peg.2251 | -
stearoyl-cardiolipin synthase | 2 Phosphatidylglycerol (dioctadecanoyl, n-C18:0) <-> cardiolipin (tetraoctadecanoyl, n-C18:0) + Glycerol | cytosol | - | 702444.3.peg.1743 or 702444.3.peg.2251 | -
anteisopentadecanoyl-cardiolipin synthase | 2 Phosphatidylglycerol (12-methyl-tetradecanoyl, anteiso-C15) <-> cardiolipin (12-methyl-tetradecanoyl, anteiso-C15) + Glycerol | cytosol | - | 702444.3.peg.1743 or 702444.3.peg.2251 | -
anteisoheptadecanoyl-cardiolipin synthase | 2 Phosphatidylglycerol (14-methyl-hexadecanoyl, anteiso-C17) <-> cardiolipin (14-methyl-hexadecanoyl, anteiso-C17) + Glycerol | cytosol | - | 702444.3.peg.1743 or 702444.3.peg.2251 | -
isotetradecanoyl-cardiolipin synthase | 2 Phosphatidylglycerol (12-methyltridecanoyl, iso-C14) <-> cardiolipin (12-methyl-tridecanoyl, iso-C14) + Glycerol | cytosol | - | 702444.3.peg.1743 or 702444.3.peg.2251 | -
isopentadecanoyl-cardiolipin synthase | 2 Phosphatidylglycerol (13-methyltetradecanoyl, iso-C15) <-> cardiolipin (13-methyl-tetradecanoyl, iso-C15) + Glycerol | cytosol | - | 702444.3.peg.1743 or 702444.3.peg.2251 | -
isohexadecanoyl-cardiolipin synthase | 2 Phosphatidylglycerol (14-methylpentadecanoyl, iso-C16) <-> cardiolipin (14-methyl-pentadecanoyl, iso-C16) + Glycerol | cytosol | - | 702444.3.peg.1743 or 702444.3.peg.2251 | -
isoheptadecanoyl-cardiolipin synthase | 2 Phosphatidylglycerol (15-methyl-hexadecanoyl, iso-C17) <-> cardiolipin (15-methyl-hexadecanoyl, iso-C17) + Glycerol | cytosol | - | 702444.3.peg.1743 or 702444.3.peg.2251 | -
Phosphatidylserine syntase (n-C14:0) | CDP-1,2-ditetradecanoylglycerol + L-serine -> CMP + H+ + phosphatidylserine (ditetradecanoyl, n-C14:0) | cytosol | - | 702444.3.peg.3963 | -
Phosphatidylserine decarboxylase (n-C14:0) | H+ + phosphatidylserine (ditetradecanoyl, n-C14:0) -> CO2 + phosphatidylethanolamine (ditetradecanoyl, n-C14:0) | cytosol | - | 702444.3.peg.3962 | -
stearoyl-1-acylglycerol-3-phosphate O-acyltransferase | 1-octadecanoyl-sn-glycerol 3-phosphate + Stearoyl-CoA (n-C18:0CoA) -> CoA + 1,2-dioctadecanoyl-sn-glycerol 3-phosphate | cytosol | - | 702444.3.peg.3581 and 702444.3.peg.3838 | -
CDP-diacylglycerol synthetase (n-C18:0) | CTP + H+ + 1,2-dioctadecanoyl-sn-glycerol 3-phosphate -> CDP-1,2-dioctadecanoylglycerol + Diphosphate | cytosol | 2.7.7.41 | 702444.3.peg.2766 or 702444.3.peg.3839 | -
Phosphatidylglycerol synthase (n-C18:0) | CDP-1,2-dioctadecanoylglycerol + Glycerol 3-phosphate -> CMP + H+ + Phosphatidylglycerophosphate (dioctadecanoyl, n-C18:0) | cytosol | 2.7.8.5 | 702444.3.peg.1231 or 702444.3.peg.1888 | -
phosphatidylglycerol phosphate phosphatase (n-C18:0) | H2O + Phosphatidylglycerophosphate (dioctadecanoyl, n-C18:0) -> Phosphatidylglycerol (dioctadecanoyl, n-C18:0) + phosphate | cytosol | 3.1.3.27 | 702444.3.peg.1890 | -
Phosphatidylserine syntase (n-C18:0) | CDP-1,2-dioctadecanoylglycerol + L-serine -> CMP + H+ + phosphatidylserine (dioctadecanoyl, n-C18:0) | cytosol | 2.7.8.8 | 702444.3.peg.3963 | -
Phosphatidylserine decarboxylase (n-C18:0) | H+ + phosphatidylserine (dioctadecanoyl, n-C18:0) -> CO2 + phosphatidylethanolamine (dioctadecanoyl, n-C18:0) | cytosol | 4.1.1.65 | 702444.3.peg.3962 | -
palmitoyl-1-acylglycerol-3-phosphate O-acyltransferase | 1-hexadecanoyl-sn-glycerol 3-phosphate + Palmitoyl-CoA (n-C16:0CoA) -> CoA + 1,2-dihexadecanoyl-sn-glycerol 3-phosphate | cytosol | - | 702444.3.peg.3581 and 702444.3.peg.3838 | -
CDP-diacylglycerol synthetase (n-C16:0) | CTP + H+ + 1,2-dihexadecanoyl-sn-glycerol 3-phosphate -> CDP-1,2-dihexadecanoylglycerol + Diphosphate | cytosol | 2.7.7.41 | 702444.3.peg.2766 or 702444.3.peg.3839 | -
Phosphatidylglycerol synthase (n-C16:0) | CDP-1,2-dihexadecanoylglycerol + Glycerol 3-phosphate -> CMP + H+ + Phosphatidylglycerophosphate (dihexadecanoyl, n-C16:0) | cytosol | 2.7.8.5 | 702444.3.peg.1231 or 702444.3.peg.1888 | -
phosphatidylglycerol phosphate phosphatase (n-C16:0) | H2O + Phosphatidylglycerophosphate (dihexadecanoyl, n-C16:0) -> Phosphatidylglycerol (dihexadecanoyl, n-C16:0) + phosphate | cytosol | 3.1.3.27 | 702444.3.peg.1890 | -
Phosphatidylserine syntase (n-C16:0) | CDP-1,2-dihexadecanoylglycerol + L-serine -> CMP + H+ + phosphatidylserine (dihexadecanoyl, n-C16:0) | cytosol | 2.7.8.8 | 702444.3.peg.3963 | -
Phosphatidylserine decarboxylase (n-C16:0) | H+ + phosphatidylserine (dihexadecanoyl, n-C16:0) -> CO2 + phosphatidylethanolamine (dihexadecanoyl, n-C16:0) | cytosol | 4.1.1.65 | 702444.3.peg.3962 | -
isotetradecanoyl-1-acylglycerol-3-phosphate O-acyltransferase | 1-isotetradecanoyl-sn-glycerol 3-phosphate (12-methyl-tridecanoyl, iso-C14) + fa1coa,Iso-C14:0 CoA Isotetradecanoyl-CoA -> CoA + H+ + 1,2-diisotetradecanoyl-sn-glycerol 3-phosphate (12-methyl-tridecanoyl, iso-C14) | cytosol | - | 702444.3.peg.3581 and 702444.3.peg.3838 | -
isotetradecanoyl-phosphatidate cytidylyltransferase | CTP + H+ + 1,2-diisotetradecanoyl-sn-glycerol 3-phosphate (12-methyl-tridecanoyl, iso-C14) -> CDP-1,2-diisotetradecanoylglycerol (12-methyl-tridecanoyl, iso-C14) + Diphosphate | cytosol | - | 702444.3.peg.2766 or 702444.3.peg.3839 | -
isotetradecanoyl-CDPdiacylglycerolsn-glycerol-3-phosphate 3-phosphatidyltransferase | CDP-1,2-diisotetradecanoylglycerol (12-methyl-tridecanoyl, iso-C14) + Glycerol 3-phosphate -> CMP + H+ + Phosphatidylglycerophosphate (12-methyltridecanoyl, iso-C14) | cytosol | - | 702444.3.peg.1231 or 702444.3.peg.1888 | -
isotetradecanoyl-Phosphatidylglycerophosphate phosphohydrolase | H2O + Phosphatidylglycerophosphate (12-methyltridecanoyl, iso-C14) -> Phosphatidylglycerol (12-methyltridecanoyl, iso-C14) + phosphate | cytosol | - | 702444.3.peg.1890 | -
isotetradecanoyl-CDPdiacylglycerol-serine O-phosphatidyltransferase | CDP-1,2-diisotetradecanoylglycerol (12-methyl-tridecanoyl, iso-C14) + L-serine -> CMP + H+ + Phosphatidylserine (12-methyl-tridecanoyl, iso-C14) | cytosol | - | 702444.3.peg.3963 | -
isotetradecanoyl-phosphatidylserine decarboxylase | H+ + Phosphatidylserine (12-methyl-tridecanoyl, iso-C14) -> CO2 + Phosphatidylethanolamine (12-methyl-tridecanoyl, iso-C14) | cytosol | - | 702444.3.peg.3962 | -
isopentadecanoyl-1-acylglycerol-3-phosphate O-acyltransferase | 1-isopentadecanoyl-sn-glycerol 3-phosphate (13-methyl-tetradecanoyl, iso-C15) + fa3coa,Iso-C15:0 CoA Isopentadecanoyl-CoA -> CoA + H+ + 1,2-diisopentadecanoyl-sn-glycerol 3-phosphate (13-methyl-tetradecanoyl, iso-C15) | cytosol | - | 702444.3.peg.3581 and 702444.3.peg.3838 | -
isopentadecanoyl-phosphatidate cytidylyltransferase | CTP + H+ + 1,2-diisopentadecanoyl-sn-glycerol 3-phosphate (13-methyl-tetradecanoyl, iso-C15) -> CDP-1,2-diisopentadecanoylglycerol (13-methyl-tetradecanoyl, iso-C15) + Diphosphate | cytosol | - | 702444.3.peg.2766 or 702444.3.peg.3839 | -
isopentadecanoyl-CDPdiacylglycerolsn-glycerol-3-phosphate 3-phosphatidyltransferase | CDP-1,2-diisopentadecanoylglycerol (13-methyl-tetradecanoyl, iso-C15) + Glycerol 3-phosphate -> CMP + H+ + Phosphatidylglycerophosphate (13-methyltetradecanoyl, iso-C15) | cytosol | - | 702444.3.peg.1231 or 702444.3.peg.1888 | -
isopentadecanoyl-Phosphatidylglycerophosphate phosphohydrolase | H2O + Phosphatidylglycerophosphate (13-methyltetradecanoyl, iso-C15) -> Phosphatidylglycerol (13-methyltetradecanoyl, iso-C15) + phosphate | cytosol | - | 702444.3.peg.1890 | -
isopentadecanoyl-CDPdiacylglycerol-serine O-phosphatidyltransferase | CDP-1,2-diisopentadecanoylglycerol (13-methyl-tetradecanoyl, iso-C15) + L-serine -> CMP + H+ + Phosphatidylserine (13-methyl-tetradecanoyl, iso-C15) | cytosol | - | 702444.3.peg.3963 | -
isopentadecanoyl-phosphatidylserine decarboxylase | H+ + Phosphatidylserine (13-methyl-tetradecanoyl, iso-C15) -> CO2 + Phosphatidylethanolamine (13-methyl-tetradecanoyl, iso-C15) | cytosol | - | 702444.3.peg.3962 | -
isoheptadecanoyl-1-acylglycerol-3-phosphate O-acyltransferase | 1-isoheptadecanoyl-sn-glycerol 3-phosphate (15-methyl-hexadecanoyl, iso-C17) + fa11coa, Iso-C17:0 CoA Isoheptadecanoyl-CoA -> CoA + 1,2-diisoheptadecanoyl-sn-glycerol 3-phosphate (15-methyl-hexadecanoyl, iso-C17) | cytosol | - | 702444.3.peg.3581 and 702444.3.peg.3838 | -
isoheptadecanoyl-phosphatidate cytidylyltransferase | CTP + H+ + 1,2-diisoheptadecanoyl-sn-glycerol 3-phosphate (15-methyl-hexadecanoyl, iso-C17) -> CDP-1,2-diisoheptadecanoylglycerol (15-methyl-hexadecanoyl, iso-C17) + Diphosphate | cytosol | - | 702444.3.peg.2766 or 702444.3.peg.3839 | -
isoheptadecanoyl-CDPdiacylglycerolsn-glycerol-3-phosphate 3-phosphatidyltransferase | CDP-1,2-diisoheptadecanoylglycerol (15-methyl-hexadecanoyl, iso-C17) + Glycerol 3-phosphate -> CMP + H+ + Phosphatidylglycerophosphate (15-methyl-hexadecanoyl, iso-C17) | cytosol | - | 702444.3.peg.1231 or 702444.3.peg.1888 | -
isoheptadecanoyl-Phosphatidylglycerophosphate phosphohydrolase | H2O + Phosphatidylglycerophosphate (15-methyl-hexadecanoyl, iso-C17) -> Phosphatidylglycerol (15-methyl-hexadecanoyl, iso-C17) + phosphate | cytosol | - | 702444.3.peg.1890 | -
isoheptadecanoyl-CDPdiacylglycerol-serine O-phosphatidyltransferase | CDP-1,2-diisoheptadecanoylglycerol (15-methyl-hexadecanoyl, iso-C17) + L-serine -> CMP + H+ + Phosphatidylserine (15-methyl-hexadecanoyl, iso-C17) | cytosol | - | 702444.3.peg.3963 | -
isoheptadecanoyl-phosphatidylserine decarboxylase | H+ + Phosphatidylserine (15-methyl-hexadecanoyl, iso-C17) -> CO2 + Phosphatidylethanolamine (15-methyl-hexadecanoyl, iso-C17) | cytosol | - | 702444.3.peg.3962 | -
isohexadecanoyl-1-acylglycerol-3-phosphate O-acyltransferase | 1-isohexadecanoyl-sn-glycerol 3-phosphate (14-methyl-pentadecanoyl, iso-C16) + fa6coa,Iso-C16:0 CoA Isohexadecanoyl-CoA -> CoA + H+ + 1,2-diisohexadecanoyl-sn-glycerol 3-phosphate (14-methyl-pentadecanoyl, iso-C16) | cytosol | - | 702444.3.peg.3581 and 702444.3.peg.3838 | -
isohexadecanoyl-phosphatidate cytidylyltransferase | CTP + H+ + 1,2-diisohexadecanoyl-sn-glycerol 3-phosphate (14-methyl-pentadecanoyl, iso-C16) -> CDP-1,2-diisohexadecanoylglycerol (14-methyl-pentadecanoyl, iso-C16) + Diphosphate | cytosol | - | 702444.3.peg.2766 or 702444.3.peg.3839 | -
isohexadecanoyl-CDPdiacylglycerolsn-glycerol-3-phosphate 3-phosphatidyltransferase | CDP-1,2-diisohexadecanoylglycerol (14-methyl-pentadecanoyl, iso-C16) + Glycerol 3-phosphate -> CMP + H+ + Phosphatidylglycerophosphate (14-methylpentadecanoyl, iso-C16) | cytosol | - | 702444.3.peg.1231 or 702444.3.peg.1888 | -
isohexadecanoyl-Phosphatidylglycerophosphate phosphohydrolase | H2O + Phosphatidylglycerophosphate (14-methylpentadecanoyl, iso-C16) -> Phosphatidylglycerol (14-methylpentadecanoyl, iso-C16) + phosphate | cytosol | - | 702444.3.peg.1890 | -
isohexadecanoyl-CDPdiacylglycerol-serine O-phosphatidyltransferase | CDP-1,2-diisohexadecanoylglycerol (14-methyl-pentadecanoyl, iso-C16) + L-serine -> CMP + H+ + Phosphatidylserine (14-methyl-pentadecanoyl, iso-C16) | cytosol | - | 702444.3.peg.3963 | -
isohexadecanoyl-phosphatidylserine decarboxylase | H+ + Phosphatidylserine (14-methyl-pentadecanoyl, iso-C16) -> CO2 + Phosphatidylethanolamine (14-methyl-pentadecanoyl, iso-C16) | cytosol | - | 702444.3.peg.3962 | -
anteisopentadecanoyl-1-acylglycerol-3-phosphate O-acyltransferase | 1-anteisopentadecanoyl-sn-glycerol 3-phosphate (12-methyl-tetradecanoyl, anteiso-C15) + fa4coa,Anteiso-C15:0 CoA Anteisopentadecanoyl-CoA -> CoA + H+ + 1,2-dianteisopentadecanoyl-sn-glycerol 3-phosphate (12-methyl-tetradecanoyl, anteiso-C15) | cytosol | - | 702444.3.peg.3581 and 702444.3.peg.3838 | -
anteisopentadecanoyl-phosphatidate cytidylyltransferase | CTP + H+ + 1,2-dianteisopentadecanoyl-sn-glycerol 3-phosphate (12-methyl-tetradecanoyl, anteiso-C15) -> CDP-1,2-dianteisopentadecanoylglycerol (12-methyl-tetradecanoyl, anteiso-C15) + Diphosphate | cytosol | - | 702444.3.peg.2766 or 702444.3.peg.3839 | -
anteisopentadecanoyl-CDPdiacylglycerolsn-glycerol-3-phosphate 3-phosphatidyltransferase | CDP-1,2-dianteisopentadecanoylglycerol (12-methyl-tetradecanoyl, anteiso-C15) + Glycerol 3-phosphate -> CMP + H+ + Phosphatidylglycerophosphate (12-methyl-tetradecanoyl, anteiso-C15) | cytosol | - | 702444.3.peg.1231 or 702444.3.peg.1888 | -
anteisopentadecanoyl-Phosphatidylglycerophosphate phosphohydrolase | H2O + Phosphatidylglycerophosphate (12-methyl-tetradecanoyl, anteiso-C15) -> Phosphatidylglycerol (12-methyl-tetradecanoyl, anteiso-C15) + phosphate | cytosol | - | 702444.3.peg.1890 | -
anteisopentadecanoyl-CDPdiacylglycerol-serine O-phosphatidyltransferase | CDP-1,2-dianteisopentadecanoylglycerol (12-methyl-tetradecanoyl, anteiso-C15) + L-serine -> CMP + H+ + Phosphatidylserine (12-methyl-tetradecanoyl, anteiso-C15) | cytosol | - | 702444.3.peg.3963 | -
anteisopentadecanoyl-phosphatidylserine decarboxylase | H+ + Phosphatidylserine (12-methyl-tetradecanoyl, anteiso-C15) -> CO2 + Phosphatidylethanolamine (12-methyl-tetradecanoyl, anteiso-C15) | cytosol | - | 702444.3.peg.3962 | -
anteisoheptadecanoyl-1-acylglycerol-3-phosphate O-acyltransferase | 1-anteisoheptadecanoyl-sn-glycerol 3-phosphate (14-methyl-hexadecanoyl, anteiso-C17) + fa12coa,Anteiso-C17:0 CoA Anteisoheptadecanoyl-CoA -> CoA + 1,2-dianteisoheptadecanoyl-sn-glycerol 3-phosphate (14-methyl-hexadecanoyl, anteiso-C17) | cytosol | - | 702444.3.peg.3581 and 702444.3.peg.3838 | -
anteisoheptadecanoyl-phosphatidate cytidylyltransferase | CTP + H+ + 1,2-dianteisoheptadecanoyl-sn-glycerol 3-phosphate (14-methyl-hexadecanoyl, anteiso-C17) -> CDP-1,2-dianteisoheptadecanoylglycerol (14-methyl-hexadecanoyl, anteiso-C17) + Diphosphate | cytosol | - | 702444.3.peg.2766 or 702444.3.peg.3839 | -
anteisoheptadecanoyl-CDPdiacylglycerolsn-glycerol-3-phosphate 3-phosphatidyltransferase | CDP-1,2-dianteisoheptadecanoylglycerol (14-methyl-hexadecanoyl, anteiso-C17) + Glycerol 3-phosphate -> CMP + H+ + Phosphatidylglycerophosphate (14-methyl-hexadecanoyl, anteiso-C17) | cytosol | - | 702444.3.peg.1231 or 702444.3.peg.1888 | -
anteisoheptadecanoyl-Phosphatidylglycerophosphate phosphohydrolase | H2O + Phosphatidylglycerophosphate (14-methyl-hexadecanoyl, anteiso-C17) -> Phosphatidylglycerol (14-methyl-hexadecanoyl, anteiso-C17) + phosphate | cytosol | - | 702444.3.peg.1890 | -
anteisoheptadecanoyl-CDPdiacylglycerol-serine O-phosphatidyltransferase | CDP-1,2-dianteisoheptadecanoylglycerol (14-methyl-hexadecanoyl, anteiso-C17) + L-serine -> CMP + H+ + Phosphatidylserine (14-methyl-hexadecanoyl, anteiso-C17) | cytosol | - | 702444.3.peg.3963 | -
anteisoheptadecanoyl-phosphatidylserine decarboxylase | H+ + Phosphatidylserine (14-methyl-hexadecanoyl, anteiso-C17) -> CO2 + Phosphatidylethanolamine (14-methyl-hexadecanoyl, anteiso-C17) | cytosol | - | 702444.3.peg.3962 | -
CDP-diacylglycerol synthetase (n-C12:0) | CTP + H+ + 1,2-didodecanoyl-sn-glycerol 3-phosphate -> CDP-1,2-didodecanoylglycerol + Diphosphate | cytosol | 2.7.7.41 | 702444.3.peg.2766 or 702444.3.peg.3839 | -
Phosphatidylglycerol synthase (n-C12:0) | CDP-1,2-didodecanoylglycerol + Glycerol 3-phosphate -> CMP + H+ + Phosphatidylglycerophosphate (didodecanoyl, n-C12:0) | cytosol | 2.7.8.5 | 702444.3.peg.1231 or 702444.3.peg.1888 | -
phosphatidylglycerol phosphate phosphatase (n-C14:0) | H2O + Phosphatidylglycerophosphate (didodecanoyl, n-C12:0) -> Phosphatidylglycerol (didodecanoyl, n-C12:0) + phosphate | cytosol | 3.1.3.27 | 702444.3.peg.1890 | -
Phosphatidylserine syntase (n-C12:0) | CDP-1,2-didodecanoylglycerol + L-serine -> CMP + H+ + phosphatidylserine (didodecanoyl, n-C12:0) | cytosol | 2.7.8.8 | 702444.3.peg.3963 | -
Phosphatidylserine decarboxylase (n-C12:0) | H+ + phosphatidylserine (didodecanoyl, n-C12:0) -> CO2 + phosphatidylethanolamine (didodecanoyl, n-C12:0) | cytosol | 4.1.1.65 | 702444.3.peg.3962 | -
1-tetradecanoyl-sn-glycerol 3-phosphate O-acyltransferase (n-C14:0) | 1-tetradecanoyl-sn-glycerol 3-phosphate + Myristoyl-ACP (n-C14:0ACP) -> acyl carrier protein + 1,2-ditetradecanoyl-sn-glycerol 3-phosphate | cytosol | 2.3.1.51 | 702444.3.peg.3581 and 702444.3.peg.3838 | -
1-tetradec-7-enoyl-sn-glycerol 3-phosphate O-acyltransferase (n-C14:1) | 1-tetradec-7-enoyl-sn-glycerol 3-phosphate + cis-tetradec-7-enoyl-[acyl-carrier protein] (n-C14:1) -> acyl carrier protein + 1,2-ditetradec-7-enoyl-sn-glycerol 3-phosphate | cytosol | 2.3.1.51 | 702444.3.peg.3581 and 702444.3.peg.3838 | -
CDP-diacylglycerol synthetase (n-C14:1) | CTP + H+ + 1,2-ditetradec-7-enoyl-sn-glycerol 3-phosphate -> CDP-1,2-ditetradec-7-enoylglycerol + Diphosphate | cytosol | 2.7.7.41 | 702444.3.peg.2766 or 702444.3.peg.3839 | -
Phosphatidylglycerol synthase (n-C14:1) | CDP-1,2-ditetradec-7-enoylglycerol + Glycerol 3-phosphate -> CMP + H+ + Phosphatidylglycerophosphate (ditetradec-7-enoyl, n-C14:1) | cytosol | - | 702444.3.peg.1231 or 702444.3.peg.1888 | -
phosphatidylglycerol phosphate phosphatase (n-C14:1) | H2O + Phosphatidylglycerophosphate (ditetradec-7-enoyl, n-C14:1) -> Phosphatidylglycerol (ditetradec-7-enoyl, n-C14:1) + phosphate | cytosol | - | 702444.3.peg.1890 | -
Phosphatidylserine syntase (n-C14:1) | CDP-1,2-ditetradec-7-enoylglycerol + L-serine -> CMP + H+ + phosphatidylserine (ditetradec-7-enoyl, n-C14:1) | cytosol | - | 702444.3.peg.3963 | -
Phosphatidylserine decarboxylase (n-C14:1) | H+ + phosphatidylserine (ditetradec-7-enoyl, n-C14:1) -> CO2 + phosphatidylethanolamine (ditetradec-7-enoyl, n-C14:1) | cytosol | - | 702444.3.peg.3962 | -
1-hexadecanoyl-sn-glycerol 3-phosphate O-acyltransferase (n-C16:0) | 1-hexadecanoyl-sn-glycerol 3-phosphate + Palmitoyl-ACP (n-C16:0ACP) -> acyl carrier protein + 1,2-dihexadecanoyl-sn-glycerol 3-phosphate | cytosol | 2.3.1.51 | 702444.3.peg.3581 and 702444.3.peg.3838 | -
1-hexadec-7-enoyl-sn-glycerol 3-phosphate O-acyltransferase (n-C16:1) | 1-hexadec-9-enoyl-sn-glycerol 3-phosphate + cis-hexadec-9-enoyl-[acyl-carrier protein] (n-C16:1) -> acyl carrier protein + 1,2-dihexadec-9-enoyl-sn-glycerol 3-phosphate | cytosol | 2.3.1.51 | 702444.3.peg.3581 and 702444.3.peg.3838 | -
CDP-diacylglycerol synthetase (n-C16:1) | CTP + H+ + 1,2-dihexadec-9-enoyl-sn-glycerol 3-phosphate -> CDP-1,2-dihexadec-9-enoylglycerol + Diphosphate | cytosol | 2.7.7.41 | 702444.3.peg.2766 or 702444.3.peg.3839 | -
Phosphatidylglycerol synthase (n-C16:1) | CDP-1,2-dihexadec-9-enoylglycerol + Glycerol 3-phosphate -> CMP + H+ + Phosphatidylglycerophosphate (dihexadec-9-enoyl, n-C16:1) | cytosol | 2.7.8.5 | 702444.3.peg.1231 or 702444.3.peg.1888 | -
phosphatidylglycerol phosphate phosphatase (n-C16:1) | H2O + Phosphatidylglycerophosphate (dihexadec-9-enoyl, n-C16:1) -> Phosphatidylglycerol (dihexadec-9-enoyl, n-C16:1) + phosphate | cytosol | 3.1.3.27 | 702444.3.peg.1890 | -
Phosphatidylserine syntase (n-C16:1) | CDP-1,2-dihexadec-9-enoylglycerol + L-serine -> CMP + H+ + phosphatidylserine (dihexadec-9-enoyl, n-C16:1) | cytosol | 2.7.8.8 | 702444.3.peg.3963 | -
Phosphatidylserine decarboxylase (n-C16:1) | H+ + phosphatidylserine (dihexadec-9-enoyl, n-C16:1) -> CO2 + phosphatidylethanolamine (dihexadec-9enoyl, n-C16:1) | cytosol | 4.1.1.65 | 702444.3.peg.3962 | -
1-octadecanoyl-sn-glycerol 3-phosphate O-acyltransferase (n-C18:0) | 1-octadecanoyl-sn-glycerol 3-phosphate + Octadecanoyl-ACP (n-C18:0ACP) -> acyl carrier protein + 1,2-dioctadecanoyl-sn-glycerol 3-phosphate | cytosol | 2.3.1.51 | 702444.3.peg.3581 and 702444.3.peg.3838 | -
1-octadec-7-enoyl-sn-glycerol 3-phosphate O-acyltransferase (n-C18:1) | 1-octadec-11-enoyl-sn-glycerol 3-phosphate + cis-octadec-11-enoyl-[acyl-carrier protein] (n-C18:1) -> acyl carrier protein + 1,2-dioctadec-11-enoyl-sn-glycerol 3-phosphate | cytosol | 2.3.1.51 | 702444.3.peg.3581 and 702444.3.peg.3838 | -
CDP-diacylglycerol synthetase (n-C18:1) | CTP + H+ + 1,2-dioctadec-11-enoyl-sn-glycerol 3-phosphate -> CDP-1,2-dioctadec-11-enoylglycerol + Diphosphate | cytosol | 2.7.7.41 | 702444.3.peg.2766 or 702444.3.peg.3839 | -
Phosphatidylglycerol synthase (n-C18:1) | CDP-1,2-dioctadec-11-enoylglycerol + Glycerol 3-phosphate -> CMP + H+ + Phosphatidylglycerophosphate (dioctadec-11-enoyl, n-C18:1) | cytosol | 2.7.8.5 | 702444.3.peg.1231 or 702444.3.peg.1888 | -
phosphatidylglycerol phosphate phosphatase (n-C18:1) | H2O + Phosphatidylglycerophosphate (dioctadec-11-enoyl, n-C18:1) -> Phosphatidylglycerol (dioctadec-11-enoyl, n-C18:1) + phosphate | cytosol | 3.1.3.27 | 702444.3.peg.1890 | -
Phosphatidylserine syntase (n-C18:1) | CDP-1,2-dioctadec-11-enoylglycerol + L-serine -> CMP + H+ + phosphatidylserine (dioctadec-11-enoyl, n-C18:1) | cytosol | 2.7.8.8 | 702444.3.peg.3963 | -
Phosphatidylserine decarboxylase (n-C18:1) | H+ + phosphatidylserine (dioctadec-11-enoyl, n-C18:1) -> CO2 + phosphatidylethanolamine (dioctadec-11-enoyl, n-C18:1) | cytosol | 4.1.1.65 | 702444.3.peg.3962 | -
Glycerophosphodiester Phosphodiesterase (Glycerophosphocholine) | sn-Glycero-3-phosphocholine + H2O -> Choline + Glycerol 3-phosphate + H+ | cytosol | 3.1.4.2, 3.1.4.46 | 702444.3.peg.124 or (702444.3.peg.135 and 702444.3.peg.3142 and 702444.3.peg.3224 and 702444.3.peg.938) or (702444.3.peg.1430 and 702444.3.peg.3233 and 702444.3.peg.3804 and 702444.3.peg.3805) or 702444.3.peg.3373 | -
Glycerol-3-Phosphate Dehydrogenase (NAD) | Glycerol 3-phosphate + NAD+ <-> Dihydroxyacetone phosphate + H+ + NADH | cytosol | 1.1.1.8, 1.1.1.94 | 702444.3.peg.1036 | -
Alkaline Phosphatase | Dihydroxyacetone phosphate + H2O -> glycerone + phosphate | cytosol | 3.1.3, 3.1.3.1, 3.1.3.2 | (702444.3.peg.1647 and 702444.3.peg.1779 and 702444.3.peg.1780 and 702444.3.peg.1781 and 702444.3.peg.463) or 702444.3.peg.2262 or 702444.3.peg.555 | -
glycerol-3-phosphate dehydrogenase (NADP) | Glycerol 3-phosphate + NADP+ <-> Dihydroxyacetone phosphate + H+ + NADPH | cytosol | 1.1.1.94 | 702444.3.peg.1036 | -
Glycerophosphodiester phosphodiesterase (Glycerophosphoethanolamine) | sn-Glycero-3-phosphoethanolamine + H2O -> Ethanolamine + Glycerol 3-phosphate + H+ | cytosol | 3.1.4.2, 3.1.4.46 | 702444.3.peg.124 or (702444.3.peg.135 and 702444.3.peg.3142 and 702444.3.peg.3224 and 702444.3.peg.938) or (702444.3.peg.1430 and 702444.3.peg.3233 and 702444.3.peg.3804 and 702444.3.peg.3805) or 702444.3.peg.3373 | -
Glycerophosphodiester phosphodiesterase (Glycerophosphoglycerol) | Glycerophosphoglycerol + H2O -> Glycerol 3-phosphate + Glycerol + H+ | cytosol | 3.1.4.46 | 702444.3.peg.124 or (702444.3.peg.135 and 702444.3.peg.3142 and 702444.3.peg.3224 and 702444.3.peg.938) or (702444.3.peg.1430 and 702444.3.peg.3233 and 702444.3.peg.3804 and 702444.3.peg.3805) or 702444.3.peg.3373 | -

Genes: 702444.3.peg.4040, 702444.3.peg.3581, 702444.3.peg.3838, 702444.3.peg.1647, 702444.3.peg.1779, 702444.3.peg.1780, 702444.3.peg.1781, 702444.3.peg.463, 702444.3.peg.2262, 702444.3.peg.555, 702444.3.peg.1743, 702444.3.peg.2251, 702444.3.peg.2766, 702444.3.peg.3839, 702444.3.peg.1036, 702444.3.peg.124, 702444.3.peg.135, 702444.3.peg.3142, 702444.3.peg.3224, 702444.3.peg.938, 702444.3.peg.1430, 702444.3.peg.3233, 702444.3.peg.3804, 702444.3.peg.3805, 702444.3.peg.3373, 702444.3.peg.1890, 702444.3.peg.1231, 702444.3.peg.1888, 702444.3.peg.3962, 702444.3.peg.3963